GPB:bin_000082 (msysbio/microbetag): ATP-driven transport
Organism: an organism or community that the file does not name
10 reactions and 8 genes.
The model file names no subsystems; reactions are grouped by the subsystem or pathway that their identifiers have in BiGG, VMH, KEGG or MetaCyc, so a group may be only a fragment of its pathway.

- L-Arginine [extracellular space] + ATP [cytosol] + H2O [cytosol] -> ADP [cytosol] + L-Arginine [cytosol] + H+ [cytosol] + Phosphate [cytosol]. L-arginine transport via ABC system (EC 3.6.3.21), encoded by GPB_bin_000082_GPB_bin_000082_contig_000001_117 or GPB_bin_000082_GPB_bin_000082_contig_000001_1785 or GPB_bin_000082_GPB_bin_000082_contig_000001_1786 or GPB_bin_000082_GPB_bin_000082_contig_000001_1874 or GPB_bin_000082_GPB_bin_000082_contig_000001_1875 or (GPB_bin_000082_GPB_bin_000082_contig_000001_1787 and GPB_bin_000082_GPB_bin_000082_contig_000001_1875). Rhea 29879, 29880; MetaNetX MNXR95952.
- L-Asparagine [extracellular space] + ATP [cytosol] + H2O [cytosol] -> ADP [cytosol] + L-Asparagine [cytosol] + H+ [cytosol] + Phosphate [cytosol]. L-asparagine transport via ABC system, encoded by GPB_bin_000082_GPB_bin_000082_contig_000001_117 or GPB_bin_000082_GPB_bin_000082_contig_000001_1785 or GPB_bin_000082_GPB_bin_000082_contig_000001_1786 or GPB_bin_000082_GPB_bin_000082_contig_000001_1874 or GPB_bin_000082_GPB_bin_000082_contig_000001_1875. MetaNetX MNXR96065.
- ATP [cytosol] + Glycine [extracellular space] + H2O [cytosol] -> ADP [cytosol] + Glycine [cytosol] + H+ [cytosol] + Phosphate [cytosol]. Glycine transport via ABC system, encoded by GPB_bin_000082_GPB_bin_000082_contig_000001_117 or GPB_bin_000082_GPB_bin_000082_contig_000001_1785 or GPB_bin_000082_GPB_bin_000082_contig_000001_1786 or GPB_bin_000082_GPB_bin_000082_contig_000001_1874 or GPB_bin_000082_GPB_bin_000082_contig_000001_1875. MetaNetX MNXR100367.
- ATP [cytosol] + H2O [cytosol] + L-Lysine [extracellular space] -> ADP [cytosol] + H+ [cytosol] + L-Lysine [cytosol] + Phosphate [cytosol]. L-lysine transport via ABC system (EC 3.6.3.21), encoded by GPB_bin_000082_GPB_bin_000082_contig_000001_117 or GPB_bin_000082_GPB_bin_000082_contig_000001_1785 or GPB_bin_000082_GPB_bin_000082_contig_000001_1786 or GPB_bin_000082_GPB_bin_000082_contig_000001_1874 or GPB_bin_000082_GPB_bin_000082_contig_000001_1875. Rhea 29887, 29888; MetaNetX MNXR101265.
- ATP [cytosol] + H2O [cytosol] + Sodium [extracellular space] -> ADP [cytosol] + H+ [cytosol] + Sodium [cytosol] + Phosphate [cytosol]. NAabc, encoded by GPB_bin_000082_GPB_bin_000082_contig_000001_1318 or GPB_bin_000082_GPB_bin_000082_contig_000001_408.
- ATP [cytosol] + H2O [cytosol] + L-Phenylalanine [extracellular space] -> ADP [cytosol] + H+ [cytosol] + L-Phenylalanine [cytosol] + Phosphate [cytosol]. PHEabc, encoded by GPB_bin_000082_GPB_bin_000082_contig_000001_117 or GPB_bin_000082_GPB_bin_000082_contig_000001_1785 or GPB_bin_000082_GPB_bin_000082_contig_000001_1786 or GPB_bin_000082_GPB_bin_000082_contig_000001_1874 or GPB_bin_000082_GPB_bin_000082_contig_000001_1875.
- ATP [cytosol] + H2O [cytosol] + L-Serine [extracellular space] -> ADP [cytosol] + H+ [cytosol] + Phosphate [cytosol] + L-Serine [cytosol]. L-serine transport via ABC system, encoded by GPB_bin_000082_GPB_bin_000082_contig_000001_117 or GPB_bin_000082_GPB_bin_000082_contig_000001_1785 or GPB_bin_000082_GPB_bin_000082_contig_000001_1786 or GPB_bin_000082_GPB_bin_000082_contig_000001_1874 or GPB_bin_000082_GPB_bin_000082_contig_000001_1875. MetaNetX MNXR104351.
- ATP [cytosol] + H2O [cytosol] + L-Threonine [extracellular space] -> ADP [cytosol] + H+ [cytosol] + Phosphate [cytosol] + L-Threonine [cytosol]. L-threonine transport via ABC system, encoded by GPB_bin_000082_GPB_bin_000082_contig_000001_117 or GPB_bin_000082_GPB_bin_000082_contig_000001_1785 or GPB_bin_000082_GPB_bin_000082_contig_000001_1786 or GPB_bin_000082_GPB_bin_000082_contig_000001_1874 or GPB_bin_000082_GPB_bin_000082_contig_000001_1875. MetaNetX MNXR104849.
- ATP [cytosol] + H2O [cytosol] + L-Tryptophan [extracellular space] -> ADP [cytosol] + H+ [cytosol] + Phosphate [cytosol] + L-Tryptophan [cytosol]. TRPabc, encoded by GPB_bin_000082_GPB_bin_000082_contig_000001_117 or GPB_bin_000082_GPB_bin_000082_contig_000001_1785 or GPB_bin_000082_GPB_bin_000082_contig_000001_1786 or GPB_bin_000082_GPB_bin_000082_contig_000001_1874 or GPB_bin_000082_GPB_bin_000082_contig_000001_1875.
- ATP [cytosol] + H2O [cytosol] + L-Tyrosine [extracellular space] -> ADP [cytosol] + H+ [cytosol] + Phosphate [cytosol] + L-Tyrosine [cytosol]. TYRabc, encoded by GPB_bin_000082_GPB_bin_000082_contig_000001_117 or GPB_bin_000082_GPB_bin_000082_contig_000001_1785 or GPB_bin_000082_GPB_bin_000082_contig_000001_1786 or GPB_bin_000082_GPB_bin_000082_contig_000001_1874 or GPB_bin_000082_GPB_bin_000082_contig_000001_1875.

Genes: GPB_bin_000082_GPB_bin_000082_contig_000001_117, GPB_bin_000082_GPB_bin_000082_contig_000001_1785, GPB_bin_000082_GPB_bin_000082_contig_000001_1786, GPB_bin_000082_GPB_bin_000082_contig_000001_1874, GPB_bin_000082_GPB_bin_000082_contig_000001_1875, GPB_bin_000082_GPB_bin_000082_contig_000001_1787, GPB_bin_000082_GPB_bin_000082_contig_000001_1318, GPB_bin_000082_GPB_bin_000082_contig_000001_408